One subsystem of filtered-Reactions.tbl (DriesClose/Validation-PaRMMoSaHN), a genome-scale metabolic model of an organism or community that the file does not name: 45 reactions and 9 genes.

1. L-Leucine:2-oxoglutarate aminotransferase, EC 2.6.1.42
   2-Oxoglutarate + L-Leucine <=> L-Glutamate + 4MOP  (cytosol)
   Genes: EABAIN_06920
   KEGG R01090; MetaNetX MNXR96229

2. L-Valine:2-oxoglutarate aminotransferase, EC 2.6.1.42
   2-Oxoglutarate + L-Valine <=> L-Glutamate + 3-Methyl-2-oxobutanoate  (cytosol)
   Genes: EABAIN_06920
   KEGG R01214; MetaNetX MNXR96230

3. L-Isoleucine:2-oxoglutarate aminotransferase, EC 2.6.1.42
   2-Oxoglutarate + L-Isoleucine <=> L-Glutamate + 3MOP  (cytosol)
   Genes: EABAIN_06920
   KEGG R02199; MetaNetX MNXR96228

4. (S)-3-methyl-2-oxopentanoate:NAD+ 2-oxidoreductase (CoA-methylbutanoylating), EC 1.2.1.25
   NAD + CoA + 3MOP => CO2 + NADH + 2-Methylbutyryl-CoA  (cytosol)
   Genes: EABAIN_00235 and EABAIN_00240
   MetaNetX MNXR102174

5. 3-methyl-2-oxobutanoate:NAD+ oxidoreductase (CoA-mehtylpropanoylating), EC 1.2.1.25
   NAD + CoA + 3-Methyl-2-oxobutanoate => CO2 + NADH + Isobutyryl-CoA  (cytosol)
   Genes: EABAIN_00235 and EABAIN_00240
   KEGG R01210; MetaNetX MNXR102173

6. 4-methyl-2-oxopentanoate:NAD+ oxidoreductase (CoA-mehtylpropanoylating), EC 1.2.1.25
   NAD + CoA + 4MOP => CO2 + NADH + Isovaleryl-CoA  (cytosol)
   Genes: EABAIN_00235 and EABAIN_00240
   KEGG R01651; MetaNetX MNXR102172

7. Dodecanoyl-[acyl-carrier protein]:malonyl-CoA C-acyltransferase(decarboxylating, oxoacyl- and enoyl-reducing), EC 1.3.1.9
   H+ + NADH + (2E)-Dodecenoyl-[acp] => NAD + Dodecanoyl-ACP  (cytosol)
   Genes: EABAIN_02770 or EABAIN_03965
   KEGG R04724; MetaNetX MNXR109080

8. dodecanoyl-[acyl-carrier-protein]:malonyl-[acyl-carrier-protein] C-acyltransferase (decarboxylating), EC 2.3.1.180
   H+ + Dodecanoyl-ACP + Malonyl-acyl-carrierprotein- => CO2 + 3-oxotetradecanoyl-acp + ACP  (cytosol)
   Genes: EABAIN_03965 or EABAIN_04180 or EABAIN_04200
   KEGG R04726; MetaNetX MNXR109082

9. (3R)-3-Hydroxybutanoyl-[acyl-carrier-protein] hydro-lyase, EC 4.2.1.59, 4.2.1.58, 4.2.1.60, 4.2.1.61
   (R)-3-Hydroxybutanoyl-[acyl-carrier protein] => H2O + But-2-enoyl-[acyl-carrier protein]  (cytosol)
   Genes: EABAIN_02765 or EABAIN_04210
   KEGG R04428; MetaNetX MNXR94886

10. Butyryl-[acyl-carrier protein]:malonyl-CoA C-acyltransferase(decarboxylating, oxoacyl- and enoyl-reducing), EC 1.3.1.9
   H+ + NADH + But-2-enoyl-[acyl-carrier protein] => NAD + Butyryl-ACP  (cytosol)
   Genes: EABAIN_02770 or EABAIN_03965
   KEGG R04429; MetaNetX MNXR108883

11. butyryl-[acyl-carrier protein]:malonyl-[acyl-carrier-protein] C-acyltransferase (decarboxylating), EC 2.3.1.180
   H+ + Butyryl-ACP + Malonyl-acyl-carrierprotein- => CO2 + 3-Oxohexanoyl-[acp] + ACP  (cytosol)
   Genes: EABAIN_03965 or EABAIN_04180 or EABAIN_04200
   KEGG R04952; MetaNetX MNXR109245

12. 3-hydroxyacyl-[acyl-carrier-protein] dehydratase (n-C4:0), EC 4.2.1.59, 4.2.1.58, 4.2.1.60, 4.2.1.61
   (R)-3-Hydroxyacyl-[acyl-carrier protein] <=> H2O + But-2-enoyl-[acyl-carrier protein]  (cytosol)
   Genes: EABAIN_02765 or EABAIN_04210

13. (3R)-3-Hydroxybutanoyl-[acyl-carrier-protein] hydro-lyase, EC 4.2.1.59, 4.2.1.58, 4.2.1.60, 4.2.1.61
   D-3-Hydroxyhexanoyl-[acp] <=> H2O + (2E)-Hexenoyl-[acp]  (cytosol)
   Genes: EABAIN_02765 or EABAIN_03965 or EABAIN_04210
   KEGG R04954; MetaNetX MNXR94887

14. Hexanoyl-[acyl-carrier protein]:malonyl-CoA C-acyltransferase(decarboxylating, oxoacyl- and enoyl-reducing), EC 1.3.1.9
   H+ + NADH + (2E)-Hexenoyl-[acp] => NAD + Hexanoyl-ACP  (cytosol)
   Genes: EABAIN_02770 or EABAIN_03965
   KEGG R04955; MetaNetX MNXR109246

15. hexanoyl-[acyl-carrier protein]:malonyl-[acyl-carrier-protein] C-acyltransferase (decarboxylating), EC 2.3.1.180
   H+ + Hexanoyl-ACP + Malonyl-acyl-carrierprotein- => CO2 + 3-oxooctanoyl-acp + ACP  (cytosol)
   Genes: EABAIN_03965 or EABAIN_04180 or EABAIN_04200
   KEGG R04957; MetaNetX MNXR109248

16. Hexanoyl-[acyl-carrier protein]:oxoacyl- and enoyl-reducing and thioester-hydrolysing), EC 1.3.1.10, 1.3.1.104, 1.3.1.39
   H+ + NADPH + (2E)-Hexenoyl-[acp] => NADP + Hexanoyl-ACP  (cytosol)
   Genes: EABAIN_02770 or EABAIN_03965
   KEGG R04956; MetaNetX MNXR109247

17. (3R)-3-Hydroxypalmitoyl-[acyl-carrier-protein] hydro-lyase, EC 4.2.1.59, 4.2.1.58, 4.2.1.60, 4.2.1.61
   R-3-hydroxypalmitoyl-acyl-carrierprotein- <=> H2O + (2E)-Hexadecenoyl-[acp]  (cytosol)
   Genes: EABAIN_02765 or EABAIN_03965 or EABAIN_04210
   KEGG R04544; MetaNetX MNXR94881

18. Hexadecanoyl-[acyl-carrier protein]:malonyl-CoA C-acyltransferase(decarboxylating, oxoacyl- and enoyl-reducing), EC 1.3.1.9
   H+ + NADH + (2E)-Hexadecenoyl-[acp] => NAD + hexadecanoyl-acp  (cytosol)
   Genes: EABAIN_02770 or EABAIN_03965
   KEGG R04969; MetaNetX MNXR109258

19. trans hexadecenoyl-[acp] reductase, EC 1.3.1.9
   H+ + NADH + (2E)-Hexadecenoyl-[acp] => NAD + Palmitoyl-ACP  (cytosol)
   Genes: EABAIN_02770

20. trans hexadecenoyl-[acp] reductase (NADPH, B-specific), EC 1.3.1.10, 1.3.1.104, 1.3.1.39
   H+ + NADPH + (2E)-Hexadecenoyl-[acp] <=> NADP + Palmitoyl-ACP  (cytosol)
   Genes: EABAIN_02770

21. (3R)-3-Hydroxybutanoyl-[acyl-carrier-protein] hydro-lyase, EC 4.2.1.59, 4.2.1.58, 4.2.1.60, 4.2.1.61
   (R)-3-Hydroxydecanoyl-[acyl-carrier protein] <=> H2O + (2E)-Decenoyl-[acp]  (cytosol)
   Genes: EABAIN_02765 or EABAIN_03965 or EABAIN_04210
   KEGG R04535; MetaNetX MNXR94876

22. Decanoyl-[acyl-carrier protein]:malonyl-CoA C-acyltransferase(decarboxylating, oxoacyl- and enoyl-reducing), EC 1.3.1.9
   H+ + NADH + (2E)-Decenoyl-[acp] => NAD + Decanoyl-ACP  (cytosol)
   Genes: EABAIN_02770 or EABAIN_03965
   KEGG R04961; MetaNetX MNXR109252

23. Decanoyl-[acyl-carrier protein]:malonyl-[acyl-carrier-protein] C-acyltransferase (decarboxylating), EC 2.3.1.180
   H+ + Decanoyl-ACP + Malonyl-acyl-carrierprotein- => CO2 + 3-oxododecanoyl-acp + ACP  (cytosol)
   Genes: EABAIN_03965 or EABAIN_04180 or EABAIN_04200
   KEGG R04963; MetaNetX MNXR109254

24. (3R)-3-Hydroxybutanoyl-[acyl-carrier-protein] hydro-lyase, EC 4.2.1.59, 4.2.1.58, 4.2.1.60, 4.2.1.61
   (R)-3-Hydroxyoctanoyl-[acyl-carrier protein] => H2O + (2E)-Octenoyl-[acp]  (cytosol)
   Genes: EABAIN_02765 or EABAIN_03965 or EABAIN_04210
   KEGG R04537; MetaNetX MNXR94888

25. Octanoyl-[acyl-carrier protein]:malonyl-CoA C-acyltransferase(decarboxylating, oxoacyl- and enoyl-reducing), EC 1.3.1.9
   H+ + NADH + (2E)-Octenoyl-[acp] => NAD + Octanoyl-ACP  (cytosol)
   Genes: EABAIN_02770 or EABAIN_03965
   KEGG R04958; MetaNetX MNXR109249

26. Octanoyl-[acyl-carrier protein]:malonyl-[acyl-carrier-protein] C-acyltransferase (decarboxylating), EC 2.3.1.180
   H+ + Octanoyl-ACP + Malonyl-acyl-carrierprotein- => CO2 + 3-oxodecanoyl-acp + ACP  (cytosol)
   Genes: EABAIN_03965 or EABAIN_04180 or EABAIN_04200
   KEGG R04960; MetaNetX MNXR109251

27. Octanoyl-[acyl-carrier protein]:malonyl-CoA C-acyltransferase(decarboxylating, oxoacyl- and enoyl-reducing and thioester-hydrolysing), EC 1.3.1.10, 1.3.1.104, 1.3.1.39
   H+ + NADPH + (2E)-Octenoyl-[acp] => NADP + Octanoyl-ACP  (cytosol)
   Genes: EABAIN_02770 or EABAIN_03965
   KEGG R04959; MetaNetX MNXR109250

28. (3R)-3-Hydroxypalmitoyl-[acyl-carrier-protein] hydro-lyase, EC 4.2.1.59, 4.2.1.58, 4.2.1.60, 4.2.1.61
   HMA <=> H2O + (2E)-Tetradecenoyl-[acp]  (cytosol)
   Genes: EABAIN_02765 or EABAIN_03965 or EABAIN_04210
   KEGG R04568; MetaNetX MNXR94879

29. Tetradecanoyl-[acyl-carrier protein]:malonyl-CoA C-acyltransferase(decarboxylating, oxoacyl- and enoyl-reducing), EC 1.3.1.9
   H+ + NADH + (2E)-Tetradecenoyl-[acp] => NAD + Myristoyl-ACP  (cytosol)
   Genes: EABAIN_02770 or EABAIN_03965
   KEGG R04966; MetaNetX MNXR109255

30. Tetradecanoyl-[acyl-carrier protein]:malonyl-[acyl-carrier-protein] C-acyltransferase (decarboxylating), EC 2.3.1.180
   H+ + Myristoyl-ACP + Malonyl-acyl-carrierprotein- => CO2 + 3-oxohexadecanoyl-acp + ACP  (cytosol)
   Genes: EABAIN_03965 or EABAIN_04180 or EABAIN_04200
   KEGG R04968; MetaNetX MNXR109257

31. Acyl-[acyl-carrier-protein]:malonyl-[acyl-carrier-protein] C-acyltransferase (decarboxylating), EC 2.3.1.180
   H+ + Malonyl-acyl-carrierprotein- + Acetyl-ACP => CO2 + Acetoacetyl-ACP + ACP  (cytosol)
   Genes: EABAIN_03965 or EABAIN_04180 or EABAIN_04200
   KEGG R04355; MetaNetX MNXR100912

32. Dodecanoyl-[acyl-carrier protein]: malonyl-CoA C-acyltransferase(decarboxylating, oxoacyl- and enoyl-reducing and thioester-hydrolysing), EC 1.3.1.10, 1.3.1.104, 1.3.1.39
   H+ + NADPH + (2E)-Dodecenoyl-[acp] => NADP + Dodecanoyl-ACP  (cytosol)
   Genes: EABAIN_02770 or EABAIN_03965
   KEGG R04725; MetaNetX MNXR109081

33. acyl-[acyl-carrier-protein]:NAD+ oxidoreductase, EC 1.3.1.9
   H+ + NADH + trans-2,3-Dehydroacyl-[acyl-carrier protein] => NAD + Acyl-[acyl-carrier protein]  (cytosol)
   Genes: EABAIN_02770
   KEGG R01403; MetaNetX MNXR106970

34. Acyl-[acyl-carrier protein]:NADP+ oxidoreductase (A-specific), EC 1.3.1.10, 1.3.1.104, 1.3.1.39
   H+ + NADPH + trans-2,3-Dehydroacyl-[acyl-carrier protein] => NADP + Acyl-[acyl-carrier protein]  (cytosol)
   Genes: EABAIN_02770
   KEGG R01404; MetaNetX MNXR106971

35. (3R)-3-Hydroxypalmitoyl-[acyl-carrier protein] hydro-lyase, EC 4.2.1.59, 4.2.1.58, 4.2.1.60, 4.2.1.61
   R-3-hydroxypalmitoyl-acyl-carrierprotein- <=> H2O + 2-Hexadecenoyl-[acyl-carrier protein]  (cytosol)
   Genes: EABAIN_02765 or EABAIN_04210

36. rxn07579, EC 1.3.1.9
   H+ + NADH + (2E)-Octadecenoyl-[acp] => NAD + Stearoyl-[acyl-carrier protein]  (cytosol)
   Genes: EABAIN_02770
   KEGG R07765; MetaNetX MNXR111353

37. 3-hydroxyacyl-[acyl-carrier-protein] dehydratase (n-C12:1), EC 4.2.1.59, 4.2.1.58, 4.2.1.60, 4.2.1.61
   (R)-3-hydroxy-cis-dodec-5-enoyl-[acyl-carrier protein] => H2O + trans-3-cis-5-dodecenoyl-[acyl-carrier protein]  (cytosol)
   Genes: EABAIN_02765 or EABAIN_04210

38. enoyl-[acyl-carrier-protein] reductase (NADH) (n-C12:1), EC 1.3.1.9
   H+ + NADH + trans-3-cis-5-dodecenoyl-[acyl-carrier protein] <=> NAD + cis-dodec-5-enoyl-[acyl-carrier protein]  (cytosol)
   Genes: EABAIN_02770

39. 3-hydroxyacyl-[acyl-carrier-protein] dehydratase (n-C14:1), EC 4.2.1.59, 4.2.1.58, 4.2.1.60, 4.2.1.61
   (R)-3-hydroxy-cis-myristol-7-eoyl-[acyl-carrier protein] => H2O + trans-3-cis-7-myristoleoyl-[acyl-carrier protein]  (cytosol)
   Genes: EABAIN_02765 or EABAIN_04210

40. enoyl-[acyl-carrier-protein] reductase (NADH) (n-C14:1), EC 1.3.1.9
   H+ + NADH + trans-3-cis-7-myristoleoyl-[acyl-carrier protein] <=> NAD + Tetradecenoyl-ACP  (cytosol)
   Genes: EABAIN_02770

41. 3-hydroxyacyl-[acyl-carrier-protein] dehydratase (n-C16:1), EC 4.2.1.59, 4.2.1.58, 4.2.1.60, 4.2.1.61
   (R)-3-hydroxy-cis-palm-9-eoyl-[acyl-carrier protein] => H2O + trans-3-cis-9-palmitoleoyl-[acyl-carrier protein]  (cytosol)
   Genes: EABAIN_02765 or EABAIN_04210

42. enoyl-[acyl-carrier-protein] reductase (NADH) (n-C16:1), EC 1.3.1.9
   H+ + NADH + trans-3-cis-9-palmitoleoyl-[acyl-carrier protein] <=> NAD + Hexadecenoyl-ACP  (cytosol)
   Genes: EABAIN_02770

43. 3-hydroxyacyl-[acyl-carrier-protein] dehydratase (n-C18:0), EC 4.2.1.59, 4.2.1.58, 4.2.1.60, 4.2.1.61
   R-3-Hydroxyoctadecanoyl-acyl-carrierprotein- => H2O + trans-octadec-2-enoyl-[acyl-carrier protein]  (cytosol)
   Genes: EABAIN_02765 or EABAIN_04210
   KEGG R07764; MetaNetX MNXR94883

44. 3-hydroxyacyl-[acyl-carrier-protein] dehydratase (n-C18:1), EC 4.2.1.59, 4.2.1.58, 4.2.1.60, 4.2.1.61
   (R)-3-hydroxy-cis-vacc-11-enoyl-[acyl-carrier protein] => H2O + trans-3-cis-11-vacceoyl-[acyl-carrier protein]  (cytosol)
   Genes: EABAIN_02765 or EABAIN_04210

45. enoyl-[acyl-carrier-protein] reductase (NADH) (n-C18:1), EC 1.3.1.9
   H+ + NADH + trans-3-cis-11-vacceoyl-[acyl-carrier protein] <=> NAD + Octadecenoyl-ACP  (cytosol)
   Genes: EABAIN_02770

Genes: EABAIN_06920, EABAIN_00235, EABAIN_00240, EABAIN_02770, EABAIN_03965, EABAIN_02765, EABAIN_04210, EABAIN_04180, EABAIN_04200

Subsystem: anteiso-branched-chain fatty acid biosynthesis